# Cardiolipin Biosynthesis CL(8:0/12:0/16:0/19:0) (SMP0227104)

Organism: Homo sapiens
Category: Metabolite Pathway / Metabolic

## Description
Cardiolipin (CL) is an important component of the inner mitochondrial membrane where it constitutes about 20% of the total lipid composition. It is essential for the optimal function of numerous enzymes that are involved in mitochondrial energy metabolism (Wikipedia). Cardiolipin biosynthesis occurs mainly in the mitochondria, but there also exists an alternative synthesis route for CDP-diacylglycerol that takes place in the endoplasmic reticulum. This second route may supplement this pathway. All membrane-localized enzymes are coloured dark green in the image. First, dihydroxyacetone phosphate (or glycerone phosphate) from glycolysis is used by the cytosolic enzyme glycerol-3-phosphate dehydrogenase [NAD(+)] to synthesize sn-glycerol 3-phosphate. Second, the mitochondrial outer membrane enzyme glycerol-3-phosphate acyltransferase esterifies an acyl-group to the sn-1 position of sn-glycerol 3-phosphate to form 1-acyl-sn-glycerol 3-phosphate (lysophosphatidic acid or LPA). Third, the enzyme 1-acyl-sn-glycerol-3-phosphate acyltransferase converts LPA into phosphatidic acid (PA or 1,2-diacyl-sn-glycerol 3-phosphate) by esterifying an acyl-group to the sn-2 position of the glycerol backbone. PA is then transferred to the inner mitochondrial membrane to continue cardiolipin synthesis. Fourth, magnesium-dependent phosphatidate cytidylyltransferase catalyzes the conversion of PA into CDP-diacylglycerol. Fifth, CDP-diacylglycerol--glycerol-3-phosphate 3-phosphatidyltransferase synthesizes phosphatidylglycerophosphate (PGP). Sixth, phosphatidylglycerophosphatase and protein-tyrosine phosphatase dephosphorylates PGP to form phosphatidylglycerol (PG). Last, cardiolipin synthase catalyzes the synthesis of cardiolipin by transferring a phosphatidyl group from a second CDP-diacylglycerol to PG. It requires a divalent metal cation cofactor.

## Reactions among these elements
1. Dihydroxyacetone phosphate + NADH => Glycerol 3-phosphate + NAD; catalyst: Glycerol-3-phosphate dehydrogenase [NAD(+)], cytoplasmic (GPD1)
2. Octanoyl-CoA + Glycerol 3-phosphate => Coenzyme A + LysoPA(8:0/0:0); catalyst: Glycerol-3-phosphate acyltransferase (GPAM)
3. LysoPA(8:0/0:0) + Lauroyl-CoA => Coenzyme A + PA(8:0/12:0); catalyst: 1-Acyl-sn-glycerol-3-phosphate acyltransferase epsilon

## Proteins
Glycerol-3-phosphate dehydrogenase [NAD(+)], cytoplasmic (GPD1, P21695); 1-Acyl-sn-glycerol-3-phosphate acyltransferase epsilon (AGPAT5, Q9NUQ2); Phosphatidate cytidylyltransferase 2 (CDS2, O95674); CDP-diacylglycerol--glycerol-3-phosphate 3-phosphatidyltransferase, mitochondrial (PGS1, Q32NB8); Phosphatidylglycerophosphatase and protein-tyrosine phosphatase 1 (PTPMT1, Q8WUK0); Cardiolipin synthase (CRLS1, Q9UJA2); Glycerol-3-phosphate acyltransferase

## Genes in the diagram
GPAM

## Metabolites
Coenzyme A; Cytidine monophosphate; Cytidine triphosphate; Dihydroxyacetone phosphate; Glycerol 3-phosphate; Hydrogen Ion; Lauroyl-CoA; LysoPA(8:0/0:0); NAD; NADH; Octanoyl-CoA; PA(8:0/12:0); PG(16:0/16:0); Phosphate; Pyrophosphate; Water

## References
PMID 16678169, PMID 21173190, PMID 22409430, PMID 18238778, PMID 16460752, PMID 24549054, PMID 7772607, PMID 14702039, PMID 17974005